manualGapfilling (sysbiolux/ISB705MetabolicNetworkModeling): Glutamate metabolism
Organism: Arabidopsis thaliana
5 reactions and 10 genes.

1. L-Glutamate:NAD+ oxidoreductase (deaminating) (R00243_c)
   H2O_c + L-Glutamate_c + NAD+ <-> 2-Oxoglutarate_c + H+_c + NADH + NH3_c  (unknownCompartment3)
   Genes: GDH3 [AT3G03910] or GDH2 [AT5G07440] or GDH1 [AT5G18170]

2. L-Glutamate:NAD+ oxidoreductase (deaminating) (R00243_m)
   H2O_m + L-Glutamate_m + NAD+ <-> 2-Oxoglutarate_m + H+_m + NADH + NH3_m  (unknownCompartment5)
   Genes: AT1G51720

3. L-Glutamate 1-carboxy-lyase (R00261_c)
   L-Glutamate_c -> 4-Aminobutanoate + CO2_c  (unknownCompartment3)
   Genes: GAD3 [AT2G02000] or ADC1 [AT2G16500] or GAD5 [AT3G17760] or ADC2 [AT4G34710] or GAD [AT5G17330]

4. L-Glutamine:tRNA(Gln) ligase (AMP-forming) (R03652N_c)
   ATP_c + L-Glutamine_c + tRNA(Gln)_c -> AMP_c + Glutaminyl-tRNA(Gln)_c + Pyrophosphate_c  (unknownCompartment3)
   Genes: OVA9 [AT1G25350]

5. L-Glutamate:tRNA(Glu) ligase (AMP-forming) (R05578_c)
   ATP_c + L-Glutamate_c + tRNA(Glu)_c -> AMP_c + L-Glutamyl-tRNA(Glu)_c + Pyrophosphate_c  (unknownCompartment3)